ecYeastGEM_Std (SysBioChalmers/workshops): Citrate cycle (TCA cycle)
Organism: Saccharomyces cerevisiae S288C
56 reactions and 34 genes.

1. glycine cleavage system (No1)
   L-glycine [mitochondrion] + NAD [mitochondrion] + THF [mitochondrion] + 1.6898e-07 prot_P09624 [cytoplasm] + 1.6898e-07 prot_P39726 [cytoplasm] + 1.6898e-07 prot_P48015 [cytoplasm] + 1.6898e-07 prot_P49095 [cytoplasm] -> 5,10-methylenetetrahydrofolate [mitochondrion] + ammonium [mitochondrion] + CO2 [mitochondrion] + NADH [mitochondrion]
   Genes: GCV3 [YAL044C] and GCV1 [YDR019C] and LPD1 [YFL018C] and GCV2 [YMR189W]

2. isocitrate dehydrogenase (NADP+), peroxisomal (No1)
   isocitrate [peroxisome] + NADP(+) [peroxisome] + 4.7646e-06 prot_P53982 [cytoplasm] -> 2-oxoglutarate [peroxisome] + CO2 [peroxisome] + NADPH [peroxisome]
   Genes: IDP3 [YNL009W]

3. pyruvate carboxylase (arm)
   ATP + bicarbonate + pyruvate -> pmet_r_0958  (cytoplasm)
   Genes: PYC2 [YBR218C] or PYC1 [YGL062W]

4. pyruvate carboxylase (No1)
   pmet_r_0958 + 4.6296e-06 prot_P32327 -> ADP + H+ + oxaloacetate + phosphate  (cytoplasm)
   Genes: PYC2 [YBR218C]

5. phosphoenolpyruvate carboxykinase (No1)
   ATP + oxaloacetate + 4.4803e-06 prot_P10963 -> ADP + CO2 + phosphoenolpyruvate  (cytoplasm)
   Genes: PCK1 [YKR097W]

6. malate dehydrogenase, cytoplasmic (reversible) (No1)
   H+ + NADH + oxaloacetate + 3.2413e-08 prot_P22133 -> (S)-malate + NAD  (cytoplasm)
   Genes: MDH2 [YOL126C]

7. malate dehydrogenase, cytoplasmic (No1)
   (S)-malate + NAD + 1.5432e-05 prot_P22133 -> H+ + NADH + oxaloacetate  (cytoplasm)
   Genes: MDH2 [YOL126C]

8. fumarase, cytoplasmic (reversible) (No1)
   (S)-malate + 2.6838e-07 prot_P08417 -> fumarate + H2O  (cytoplasm)
   Genes: FUM1 [YPL262W]

9. fumarase, cytoplasmic (No1)
   fumarate + H2O + 2.6838e-07 prot_P08417 -> (S)-malate  (cytoplasm)
   Genes: FUM1 [YPL262W]

10. pyruvate carboxylase (No2)
   pmet_r_0958 + 4.6296e-06 prot_P11154 -> ADP + H+ + oxaloacetate + phosphate  (cytoplasm)
   Genes: PYC1 [YGL062W]

11. pyruvate dehydrogenase (No1)
   CoA [mitochondrion] + NAD [mitochondrion] + pyruvate [mitochondrion] + 3.9739e-06 prot_P09624 [cytoplasm] + 3.9739e-06 prot_P12695 [cytoplasm] + 3.9739e-06 prot_P16387 [cytoplasm] + 3.9739e-06 prot_P16451 [cytoplasm] + 3.9739e-06 prot_P32473 [cytoplasm] -> acetyl-CoA [mitochondrion] + CO2 [mitochondrion] + NADH [mitochondrion]
   Genes: PDB1 [YBR221C] and PDA1 [YER178W] and LPD1 [YFL018C] and PDX1 [YGR193C] and LAT1 [YNL071W]

12. citrate synthase (arm)
   acetyl-CoA + H2O + oxaloacetate -> pmet_r_0300  (mitochondrion)
   Genes: CIT1 [YNR001C] or CIT3 [YPR001W]

13. citrate synthase (No1)
   pmet_r_0300 [mitochondrion] + 1.9659e-06 prot_P00890 [cytoplasm] -> citrate [mitochondrion] + CoA [mitochondrion] + H+ [mitochondrion]
   Genes: CIT1 [YNR001C]

14. citrate to cis-aconitate(3-) (No1)
   citrate [mitochondrion] + 1.9384e-06 prot_P19414 [cytoplasm] -> cis-aconitate [mitochondrion] + H2O [mitochondrion]
   Genes: ACO1 [YLR304C]

15. cis-aconitate(3-) to isocitrate (No1)
   cis-aconitate [mitochondrion] + H2O [mitochondrion] + 1.9384e-06 prot_P19414 [cytoplasm] -> isocitrate [mitochondrion]
   Genes: ACO1 [YLR304C]

16. isocitrate dehydrogenase (NAD+) (No1)
   isocitrate [mitochondrion] + NAD [mitochondrion] + 9.2593e-06 prot_P28241 [cytoplasm] + 9.2593e-06 prot_P28834 [cytoplasm] -> 2-oxoglutarate [mitochondrion] + CO2 [mitochondrion] + NADH [mitochondrion]
   Genes: IDH1 [YNL037C] and IDH2 [YOR136W]

17. oxoglutarate dehydrogenase (lipoamide) (No1)
   2-oxoglutarate [mitochondrion] + H+ [mitochondrion] + lipoamide [mitochondrion] + 9.992e-06 prot_P09624 [cytoplasm] + 9.992e-06 prot_P19262 [cytoplasm] + 9.992e-06 prot_P20967 [cytoplasm] -> CO2 [mitochondrion] + S(8)-succinyldihydrolipoamide [mitochondrion]
   Genes: KGD2 [YDR148C] and LPD1 [YFL018C] and KGD1 [YIL125W]

18. oxoglutarate dehydrogenase (dihydrolipoamide S-succinyltransferase) (No1)
   CoA [mitochondrion] + S(8)-succinyldihydrolipoamide [mitochondrion] + 9.992e-06 prot_P09624 [cytoplasm] + 9.992e-06 prot_P19262 [cytoplasm] + 9.992e-06 prot_P20967 [cytoplasm] -> dihydrolipoamide [mitochondrion] + succinyl-CoA [mitochondrion]
   Genes: KGD2 [YDR148C] and LPD1 [YFL018C] and KGD1 [YIL125W]

19. glycine-cleavage complex (lipoamide) (arm)
   dihydrolipoamide + NAD -> pmet_r_0505  (mitochondrion)
   Genes: (GCV3 [YAL044C] and GCV1 [YDR019C] and LPD1 [YFL018C] and GCV2 [YMR189W]) or (KGD2 [YDR148C] and LPD1 [YFL018C] and KGD1 [YIL125W])

20. glycine-cleavage complex (lipoamide) (No1)
   3.0899e-07 prot_P09624 [cytoplasm] + 3.0899e-07 prot_P39726 [cytoplasm] + 3.0899e-07 prot_P48015 [cytoplasm] + 3.0899e-07 prot_P49095 [cytoplasm] + pmet_r_0505 [mitochondrion] -> H+ [mitochondrion] + lipoamide [mitochondrion] + NADH [mitochondrion]
   Genes: GCV3 [YAL044C] and GCV1 [YDR019C] and LPD1 [YFL018C] and GCV2 [YMR189W]

21. glycine-cleavage complex (lipoamide) (No1)
   H+ [mitochondrion] + L-glycine [mitochondrion] + lipoamide [mitochondrion] + 4.2801e-07 prot_P09624 [cytoplasm] + 4.2801e-07 prot_P39726 [cytoplasm] + 4.2801e-07 prot_P48015 [cytoplasm] + 4.2801e-07 prot_P49095 [cytoplasm] -> CO2 [mitochondrion] + S(8)-aminomethyldihydrolipoamide [mitochondrion]
   Genes: GCV3 [YAL044C] and GCV1 [YDR019C] and LPD1 [YFL018C] and GCV2 [YMR189W]

22. glycine-cleavage system (lipoamide) (No1)
   S(8)-aminomethyldihydrolipoamide [mitochondrion] + THF [mitochondrion] + 1.6898e-07 prot_P09624 [cytoplasm] + 1.6898e-07 prot_P39726 [cytoplasm] + 1.6898e-07 prot_P48015 [cytoplasm] + 1.6898e-07 prot_P49095 [cytoplasm] -> 5,10-methylenetetrahydrofolate [mitochondrion] + ammonium [mitochondrion] + dihydrolipoamide [mitochondrion]
   Genes: GCV3 [YAL044C] and GCV1 [YDR019C] and LPD1 [YFL018C] and GCV2 [YMR189W]

23. glycine-cleavage complex (lipoamide) (No2)
   9.992e-06 prot_P09624 [cytoplasm] + pmet_r_0505 [mitochondrion] + 9.992e-06 prot_P19262 [cytoplasm] + 9.992e-06 prot_P20967 [cytoplasm] -> H+ [mitochondrion] + lipoamide [mitochondrion] + NADH [mitochondrion]
   Genes: KGD2 [YDR148C] and LPD1 [YFL018C] and KGD1 [YIL125W]

24. succinate-CoA ligase (ADP-forming) (No1)
   ADP [mitochondrion] + phosphate [mitochondrion] + succinyl-CoA [mitochondrion] + 1.382e-06 prot_P53312 [cytoplasm] + 1.382e-06 prot_P53598 [cytoplasm] -> ATP [mitochondrion] + CoA [mitochondrion] + succinate [mitochondrion]
   Genes: LSC2 [YGR244C] and LSC1 [YOR142W]

25. succinate dehydrogenase (ubiquinone-6) (arm)
   succinate + ubiquinone-6 -> pmet_r_1021  (mitochondrion)
   Genes: (SDH4 [YDR178W] and SDH9 [YJL045W] and SDH3 [YKL141W] and SDH2 [YLL041C]) or (SDH4 [YDR178W] and SDH3 [YKL141W] and SDH1 [YKL148C] and SDH2 [YLL041C]) or (SHH4 [YLR164W] and SDH9 [YJL045W] and SDH3 [YKL141W] and SDH2 [YLL041C])

26. succinate dehydrogenase (ubiquinone-6) (No1)
   pmet_r_1021 [mitochondrion] + 1.6633e-06 prot_P21801 [cytoplasm] + 1.6633e-06 prot_P33421 [cytoplasm] + 1.6633e-06 prot_P37298 [cytoplasm] + 1.6633e-06 prot_P47052 [cytoplasm] -> fumarate [mitochondrion] + ubiquinol-6 [mitochondrion]
   Genes: SDH4 [YDR178W] and SDH9 [YJL045W] and SDH3 [YKL141W] and SDH2 [YLL041C]

27. fumarase (No1)
   fumarate [mitochondrion] + H2O [mitochondrion] + 2.6838e-07 prot_P08417 [cytoplasm] -> (S)-malate [mitochondrion]
   Genes: FUM1 [YPL262W]

28. malate dehydrogenase (No1)
   (S)-malate [mitochondrion] + NAD [mitochondrion] + 1.4589e-06 prot_P17505 [cytoplasm] -> H+ [mitochondrion] + NADH [mitochondrion] + oxaloacetate [mitochondrion]
   Genes: MDH1 [YKL085W]

29. 2-methylcitrate synthase (No1)
   H2O [mitochondrion] + oxaloacetate [mitochondrion] + propionyl-CoA [mitochondrion] + 1.9659e-06 prot_P43635 [cytoplasm] -> 2-methylcitrate [mitochondrion] + CoA [mitochondrion] + H+ [mitochondrion]
   Genes: CIT3 [YPR001W]

30. malate dehydrogenase (reversible) (No1)
   H+ [mitochondrion] + NADH [mitochondrion] + oxaloacetate [mitochondrion] + 1.4589e-06 prot_P17505 [cytoplasm] -> (S)-malate [mitochondrion] + NAD [mitochondrion]
   Genes: MDH1 [YKL085W]

31. fumarase (reversible) (No1)
   (S)-malate [mitochondrion] + 2.6838e-07 prot_P08417 [cytoplasm] -> fumarate [mitochondrion] + H2O [mitochondrion]
   Genes: FUM1 [YPL262W]

32. succinate dehydrogenase (ubiquinone-6) (reversible) (arm)
   fumarate + ubiquinol-6 -> pmet_r_1021_REV  (mitochondrion)
   Genes: (SDH4 [YDR178W] and SDH9 [YJL045W] and SDH3 [YKL141W] and SDH2 [YLL041C]) or (SDH4 [YDR178W] and SDH3 [YKL141W] and SDH1 [YKL148C] and SDH2 [YLL041C]) or (SHH4 [YLR164W] and SDH9 [YJL045W] and SDH3 [YKL141W] and SDH2 [YLL041C])

33. succinate dehydrogenase (ubiquinone-6) (reversible) (No1)
   3.4897e-06 prot_P21801 [cytoplasm] + 3.4897e-06 prot_P33421 [cytoplasm] + 3.4897e-06 prot_P37298 [cytoplasm] + 3.4897e-06 prot_P47052 [cytoplasm] + pmet_r_1021_REV [mitochondrion] -> succinate [mitochondrion] + ubiquinone-6 [mitochondrion]
   Genes: SDH4 [YDR178W] and SDH9 [YJL045W] and SDH3 [YKL141W] and SDH2 [YLL041C]

34. succinate dehydrogenase (ubiquinone-6) (reversible) (No2)
   3.4897e-06 prot_P21801 [cytoplasm] + 3.4897e-06 prot_P33421 [cytoplasm] + 3.4897e-06 prot_P37298 [cytoplasm] + 3.4897e-06 prot_Q00711 [cytoplasm] + pmet_r_1021_REV [mitochondrion] -> succinate [mitochondrion] + ubiquinone-6 [mitochondrion]
   Genes: SDH4 [YDR178W] and SDH3 [YKL141W] and SDH1 [YKL148C] and SDH2 [YLL041C]

35. succinate dehydrogenase (ubiquinone-6) (reversible) (No3)
   3.4897e-06 prot_P21801 [cytoplasm] + 3.4897e-06 prot_P33421 [cytoplasm] + 3.4897e-06 prot_P47052 [cytoplasm] + 3.4897e-06 prot_Q06236 [cytoplasm] + pmet_r_1021_REV [mitochondrion] -> succinate [mitochondrion] + ubiquinone-6 [mitochondrion]
   Genes: SHH4 [YLR164W] and SDH9 [YJL045W] and SDH3 [YKL141W] and SDH2 [YLL041C]

36. succinate dehydrogenase (ubiquinone-6) (No2)
   pmet_r_1021 [mitochondrion] + 1.6633e-06 prot_P21801 [cytoplasm] + 1.6633e-06 prot_P33421 [cytoplasm] + 1.6633e-06 prot_P37298 [cytoplasm] + 1.6633e-06 prot_Q00711 [cytoplasm] -> fumarate [mitochondrion] + ubiquinol-6 [mitochondrion]
   Genes: SDH4 [YDR178W] and SDH3 [YKL141W] and SDH1 [YKL148C] and SDH2 [YLL041C]

37. succinate dehydrogenase (ubiquinone-6) (No3)
   pmet_r_1021 [mitochondrion] + 1.6633e-06 prot_P21801 [cytoplasm] + 1.6633e-06 prot_P33421 [cytoplasm] + 1.6633e-06 prot_P47052 [cytoplasm] + 1.6633e-06 prot_Q06236 [cytoplasm] -> fumarate [mitochondrion] + ubiquinol-6 [mitochondrion]
   Genes: SHH4 [YLR164W] and SDH9 [YJL045W] and SDH3 [YKL141W] and SDH2 [YLL041C]

38. isocitrate dehydrogenase (No1)
   isocitrate [mitochondrion] + NADP(+) [mitochondrion] + 9.9206e-06 prot_P21954 [cytoplasm] -> 2-oxoglutarate [mitochondrion] + CO2 [mitochondrion] + NADPH [mitochondrion]
   Genes: IDP1 [YDL066W]

39. cis-aconitate(3-) to isocitrate (reversible) (No1)
   isocitrate [mitochondrion] + 1.9384e-06 prot_P19414 [cytoplasm] -> cis-aconitate [mitochondrion] + H2O [mitochondrion]
   Genes: ACO1 [YLR304C]

40. citrate to cis-aconitate(3-) (reversible) (No1)
   cis-aconitate [mitochondrion] + H2O [mitochondrion] + 1.9384e-06 prot_P19414 [cytoplasm] -> citrate [mitochondrion]
   Genes: ACO1 [YLR304C]

41. citrate synthase (No2)
   1.9659e-06 prot_P43635 [cytoplasm] + pmet_r_0300 [mitochondrion] -> citrate [mitochondrion] + CoA [mitochondrion] + H+ [mitochondrion]
   Genes: CIT3 [YPR001W]

42. tetrahydrofolate aminomethyltransferase (No1)
   5,10-methenyl-THF [mitochondrion] + H2O [mitochondrion] + 1.6898e-07 prot_P09624 [cytoplasm] + 1.6898e-07 prot_P39726 [cytoplasm] + 1.6898e-07 prot_P48015 [cytoplasm] + 1.6898e-07 prot_P49095 [cytoplasm] -> 5-formyltetrahydrofolic acid [mitochondrion] + H+ [mitochondrion]
   Genes: GCV3 [YAL044C] and GCV1 [YDR019C] and LPD1 [YFL018C] and GCV2 [YMR189W]

43. citrate synthase, peroxisomal (No1)
   acetyl-CoA [peroxisome] + H2O [peroxisome] + oxaloacetate [peroxisome] + 2.4802e-05 prot_P08679 [cytoplasm] -> citrate [peroxisome] + CoA [peroxisome] + H+ [peroxisome]
   Genes: CIT2 [YCR005C]

44. citrate to cis-aconitate(3-), cytoplasmic (No1)
   citrate + 1.9384e-06 prot_P19414 -> cis-aconitate + H2O  (cytoplasm)
   Genes: ACO1 [YLR304C]

45. cis-aconitate(3-) to isocitrate (No1)
   cis-aconitate + H2O + 1.9384e-06 prot_P19414 -> isocitrate  (cytoplasm)
   Genes: ACO1 [YLR304C]

46. isocitrate dehydrogenase (NADP) (No1)
   isocitrate + NADP(+) + 4.7646e-06 prot_P41939 -> 2-oxoglutarate + CO2 + NADPH  (cytoplasm)
   Genes: IDP2 [YLR174W]

47. isocitrate dehydrogenase (NADP) (reversible) (No1)
   2-oxoglutarate + CO2 + NADPH + 3.858e-06 prot_P41939 -> isocitrate + NADP(+)  (cytoplasm)
   Genes: IDP2 [YLR174W]

48. cis-aconitate(3-) to isocitrate (reversible) (No1)
   isocitrate + 1.9384e-06 prot_P19414 -> cis-aconitate + H2O  (cytoplasm)
   Genes: ACO1 [YLR304C]

49. citrate to cis-aconitate(3-), cytoplasmic (reversible) (No1)
   cis-aconitate + H2O + 1.9384e-06 prot_P19414 -> citrate  (cytoplasm)
   Genes: ACO1 [YLR304C]

50. glycine-cleavage complex (lipoylprotein) (No1)
   H+ [mitochondrion] + L-glycine [mitochondrion] + lipoylprotein [mitochondrion] + 1.6898e-07 prot_P09624 [cytoplasm] + 1.6898e-07 prot_P39726 [cytoplasm] + 1.6898e-07 prot_P48015 [cytoplasm] + 1.6898e-07 prot_P49095 [cytoplasm] -> CO2 [mitochondrion] + S(8)-aminomethyldihydrolipoylprotein [mitochondrion]
   Genes: GCV3 [YAL044C] and GCV1 [YDR019C] and LPD1 [YFL018C] and GCV2 [YMR189W]

51. glycine-cleavage complex (lipoylprotein) (No1)
   S(8)-aminomethyldihydrolipoylprotein [mitochondrion] + THF [mitochondrion] + 1.6898e-07 prot_P09624 [cytoplasm] + 1.6898e-07 prot_P39726 [cytoplasm] + 1.6898e-07 prot_P48015 [cytoplasm] + 1.6898e-07 prot_P49095 [cytoplasm] -> 5,10-methylenetetrahydrofolate [mitochondrion] + ammonium [mitochondrion] + dihydrolipoylprotein [mitochondrion]
   Genes: GCV3 [YAL044C] and GCV1 [YDR019C] and LPD1 [YFL018C] and GCV2 [YMR189W]

52. glycine-cleavage complex (lipoylprotein) (No1)
   dihydrolipoylprotein [mitochondrion] + NAD [mitochondrion] + 1.6898e-07 prot_P09624 [cytoplasm] + 1.6898e-07 prot_P39726 [cytoplasm] + 1.6898e-07 prot_P48015 [cytoplasm] + 1.6898e-07 prot_P49095 [cytoplasm] -> H+ [mitochondrion] + lipoylprotein [mitochondrion] + NADH [mitochondrion]
   Genes: GCV3 [YAL044C] and GCV1 [YDR019C] and LPD1 [YFL018C] and GCV2 [YMR189W]

53. itaconate-CoA ligase (ADP-forming) (No1)
   ATP [mitochondrion] + CoA [mitochondrion] + itaconate [mitochondrion] + 4.7241e-06 prot_P53312 [cytoplasm] + 4.7241e-06 prot_P53598 [cytoplasm] -> ADP [mitochondrion] + itaconyl-CoA [mitochondrion] + phosphate [mitochondrion]
   Genes: LSC2 [YGR244C] and LSC1 [YOR142W]

54. itaconate-CoA ligase (ADP-forming) (reversible) (No1)
   ADP [mitochondrion] + itaconyl-CoA [mitochondrion] + phosphate [mitochondrion] + 1.2626e-05 prot_P53312 [cytoplasm] + 1.2626e-05 prot_P53598 [cytoplasm] -> ATP [mitochondrion] + CoA [mitochondrion] + itaconate [mitochondrion]
   Genes: LSC2 [YGR244C] and LSC1 [YOR142W]

55. malate dehydrogenase, peroxisomal (No1)
   (S)-malate [peroxisome] + NAD [peroxisome] + 1.5432e-05 prot_P32419 [cytoplasm] -> H+ [peroxisome] + NADH [peroxisome] + oxaloacetate [peroxisome]
   Genes: MDH3 [YDL078C]

56. malate dehydrogenase, peroxisomal (reversible) (No1)
   H+ [peroxisome] + NADH [peroxisome] + oxaloacetate [peroxisome] + 3.2413e-08 prot_P32419 [cytoplasm] -> (S)-malate [peroxisome] + NAD [peroxisome]
   Genes: MDH3 [YDL078C]

Genes: CIT3, ACO1, CIT1, CIT2, FUM1, GCV3, GCV1, LPD1, GCV2, KGD2, KGD1, IDH1, IDH2, IDP2, IDP3, LSC2, LSC1, MDH1, MDH2, MDH3, PCK1, PYC2, PYC1, PDB1, PDA1, PDX1, LAT1, SDH4, SDH9, SDH3, SDH2, SDH1, SHH4, IDP1